Vitamin B6 metabolism in an organism or community that the file does not name
Subsystem of Model Exported from COBRA Toolbox (emilpaulitz/PCM), a genome-scale metabolic model of an organism or community that the file does not name. It holds 4 reactions and 7 genes.

1. pyridoxine:NADP+ 4-oxidoreductase (R01708), EC 1.1.1.65
   NADP+ + Pyridoxine <-> NADPH + H+, proton + Pyridoxal  (chloroplast)
   Genes: lcl_NC_044374.1_prot_XP_030502291.1_17
   Note: Imported from aragem model, gpr from Uniprot

2. O-Phospho-4-hydroxy-L-threonine:2-oxoglutarate aminotransferase (R05085), EC 2.6.1.52
   alpha-Ketoglutarate, 2-Oxoglutarate + H+, proton + O-Phospho-4-hydroxy-L-threonine <-> Glutamate + 2-Oxo-3-hydroxy-4-phosphobutanoate  (chloroplast)
   Genes: LOC115702620

3. O-Phospho-4-hydroxy-L-threonine phospho-lyase (adding water) (R05086), EC 4.2.3.1
   H2O, water + O-Phospho-4-hydroxy-L-threonine <-> Orthophosphate + 2 H+, proton + 4-Hydroxy-L-threonine  (chloroplast)
   Genes: LOC115705050 or LOC115706054 or lcl_NC_044371.1_prot_XP_030488150.1_1352 or lcl_NC_044371.1_prot_XP_030489428.1_1784

4. D-ribose 5-phosphate,D-glyceraldehyde 3-phosphate pyridoxal 5'-phosphate-lyase (glutamine-hydrolyzing) (R10089), EC 4.3.3.6
   Glutamine + H+, proton + D-Ribose 5-phosphate + Glyceraldehyde 3-phosphate -> 3 H2O, water + Orthophosphate + Glutamate + Pyridoxal phosphate  (chloroplast)
   Genes: lcl_NC_044375.1_prot_XP_030504557.1_2429
   Note: Evidence and GPR from Uniprot or BRENDA